KBase model GCF_001558415.1: Nicotinate and nicotinamide metabolism
Organism: Vibrio fluvialis
13 reactions and 15 genes.
The model file names no subsystems; reactions are grouped by the subsystem or pathway that their identifiers have in BiGG, VMH, KEGG or MetaCyc, so a group may be only a fragment of its pathway.

1. Nicotinamide ribonucleotide phosphohydrolase, EC 3.1.3.5
   H2O + Nicotinamide ribonucleotide => Phosphate + N-Ribosylnicotinamide  (cytosol)
   Genes: AL536_RS03745 and AL536_RS09620
   KEGG R02323

2. N-Ribosylnicotinamide:orthophosphate ribosyltransferase, EC 2.4.2.1
   Phosphate + N-Ribosylnicotinamide <=> H+ + Nicotinamide + Ribose 1-phosphate  (cytosol)
   Genes: AL536_RS17585 and AL536_RS07180
   KEGG R02294

3. Nicotinamide amidohydrolase, EC 3.5.1.19, 3.5.1.4
   H2O + Nicotinamide => NH3 + Niacin  (cytosol)
   Genes: AL536_RS02840
   KEGG R01268

4. Nicotinate D-ribonucleoside:orthophosphate ribosyltransferase, EC 2.4.2.1
   Phosphate + Nicotinate D-ribonucleoside <=> H+ + Niacin + Ribose 1-phosphate  (cytosol)
   Genes: AL536_RS17585 and AL536_RS07180
   KEGG R02295

5. Nicotinate D-ribonucleotide:diphosphate phosphoribosyltransferase, EC 2.4.2.11
   PPi + Nicotinate ribonucleotide <=> PRPP + Niacin  (cytosol)
   Genes: AL536_RS06930
   KEGG R01724

6. Nicotinate-nucleotide:pyrophosphate phosphoribosyltransferase (carboxylating), EC 2.4.2.19
   H+ + PRPP + Quinolinate => CO2 + PPi + Nicotinate ribonucleotide  (cytosol)
   Genes: AL536_RS08170
   KEGG R03348

7. Nicotinate D-ribonucleotide phosphohydrolase, EC 3.1.3.5
   H2O + Nicotinate ribonucleotide => Phosphate + Nicotinate D-ribonucleoside  (cytosol)
   Genes: AL536_RS03745 and AL536_RS09620
   KEGG R03346

8. ATP:nicotinamide-nucleotide adenylyltransferase, EC 2.7.7.1, 2.7.7.18
   ATP + Nicotinate ribonucleotide <=> PPi + Deamido-NAD  (cytosol)
   Genes: AL536_RS05510
   KEGG R03005

9. deamido-NAD+:ammonia ligase (AMP-forming), EC 6.3.1.5, 6.3.5.1
   ATP + NH3 + Deamido-NAD => NAD + PPi + AMP + 2 H+  (cytosol)
   Genes: AL536_RS05515
   KEGG R00189

10. NADPH:NAD+ oxidoreductase (B-specific), EC 1.6.1.1, 1.6.1.2, 1.6.1.3
   NAD + NADPH <=> NADH + NADP  (cytosol)
   Genes: AL536_RS20970 or AL536_RS03635 or AL536_RS03640
   KEGG R00112

11. ATP:NAD+ 2'-phosphotransferase, EC 2.7.1.23
   ATP + NAD <=> NADP + ADP + H+  (cytosol)
   Genes: AL536_RS16790
   KEGG R00104

12. L-aspartate:oxygen oxidoreductase, EC 1.4.3.16
   O2 + L-Aspartate => H2O2 + H+ + Iminoaspartate  (cytosol)
   Genes: AL536_RS07955
   KEGG R00481

13. glycerone phosphate:iminosuccinate alkyltransferase (cyclizing), EC 2.5.1.72
   Glycerone-phosphate + Iminoaspartate => 2 H2O + Phosphate + Quinolinate  (cytosol)
   Genes: AL536_RS15095
   KEGG R04292